Ubiquinone and other terpenoid-quinone biosynthesis in Cutibacterium acnes TypeIA2 P acn33
Subsystem of AGORA2 Cutibacterium acnes TypeIA2 P acn33, a genome-scale metabolic model of Cutibacterium acnes TypeIA2 P acn33, version 2.01. It holds 20 reactions and 9 genes.

1. S-adenosylmethione:2-demthylmenaquinole methyltransferase (menaquinone 8) (AMMQLT8), EC 2.1.1.163
   2-Demethylmenaquinol 8 + S-Adenosyl-L-methionine -> S-Adenosyl-L-homocysteine + H+ + Menaquinol 8  (cytosol)
   MetaNetX MNXR710

2. S-adenosylmethione:2-demthylmenaquinone methyltransferase (menaquinone 8) (AMMQT8r)
   2-Demethylmenaquinone 8 + S-Adenosyl-L-methionine <-> S-Adenosyl-L-homocysteine + H+ + Menaquinone 8  (cytosol)
   Genes: 1114966.3.1978.peg
   MetaNetX MNXR68360

3. Chorismate pyruvate lyase (CHRPL), EC 4.1.3.40
   chorismate -> 4-hydroxybenzoate + Pyruvate  (cytosol)
   MetaNetX MNXR1161

4. Hydroxybenzoate octaprenyltransferase (HBZOPT), EC 2.5.1.39
   4-hydroxybenzoate + all-trans-Octaprenyl diphosphate -> 3-Octaprenyl-4-hydroxybenzoate + Diphosphate  (cytosol)
   MetaNetX MNXR55621

5. Octaprenyl-hydroxybenzoate decarboxylase (OPHBDC), EC 4.1.1.-
   3-Octaprenyl-4-hydroxybenzoate + H+ -> 2-Octaprenylphenol + CO2  (cytosol)
   MetaNetX MNXR3978

6. 2-Octaprenylphenol hydroxylase (anaerobic) (OPHHX3)
   2-Octaprenylphenol + 2 ATP + 3 H2O + NAD+ -> 2-Octaprenyl-6-hydroxyphenol + 2 ADP + 3 H+ + NADH + 2 phosphate  (cytosol)
   MetaNetX MNXR3981

7. 2-octaprenyl-6-hydroxyphenol methylase (OHPHM), EC 2.1.1.222, 2.1.1.64
   2-Octaprenyl-6-hydroxyphenol + S-Adenosyl-L-methionine -> 2-Octaprenyl-6-methoxyphenol + S-Adenosyl-L-homocysteine + H+  (cytosol)
   MetaNetX MNXR3953

8. 2-octaprenyl-6-methoxyphenol hydroxylase (anaerobic) (OMPHHX3), EC 1.14.13.-
   2-Octaprenyl-6-methoxyphenol + 2 ATP + 3 H2O + NAD+ -> 2-Octaprenyl-6-methoxy-1,4-benzoquinol + 2 ADP + 3 H+ + NADH + 2 phosphate  (cytosol)

9. 2-Octaprenyl-6-methoxy-benzoquinol methylase (OMBZLM), EC 2.1.1.201
   2-Octaprenyl-6-methoxy-1,4-benzoquinol + S-Adenosyl-L-methionine -> 2-Octaprenyl-3-methyl-6-methoxy- 1,4-benzoquinol + S-Adenosyl-L-homocysteine + H+  (cytosol)
   MetaNetX MNXR69584

10. 2-Octaprenyl-3-methyl-6-methoxy-1,4-benzoquinol hydroxylase (anaerobic) (OMMBLHX3), EC 1.14.13.-
   2-Octaprenyl-3-methyl-6-methoxy- 1,4-benzoquinol + 2 ATP + 3 H2O + NAD+ -> 2-Octaprenyl-3-methyl-5-hydroxy-6-methoxy-1,4-benzoquinol + 2 ADP + 3 H+ + NADH + 2 phosphate  (cytosol)
   MetaNetX MNXR69587

11. 3-Dimethylubiquinonol 3-methyltransferase (DMQMT), EC 2.1.1.64
   2-Octaprenyl-3-methyl-5-hydroxy-6-methoxy-1,4-benzoquinol + S-Adenosyl-L-methionine -> S-Adenosyl-L-homocysteine + H+ + Ubiquinol-8  (cytosol)
   MetaNetX MNXR1632

12. isochorismate synthase (ICHORS), EC 5.4.99.6
   chorismate <-> Isochorismate  (cytosol)
   Genes: 1114966.3.923.peg
   MetaNetX MNXR3070

13. 2-succinyl-5-enolpyruvyl-6-hydroxy-3-cyclohexene-1-carboxylic-acid synthase (SEPHCHS), EC 2.2.1.9
   2-Oxoglutarate + H+ + Isochorismate -> 2-Succinyl-5-enolpyruvyl-6-hydroxy-3-cyclohexene-1-carboxylate + CO2  (cytosol)
   Genes: 1114966.3.922.peg
   MetaNetX MNXR57284

14. 2-succinyl-6-hydroxy-2,4-cyclohexadiene-1-carboxylate synthase (SHCHCS3), EC 4.2.99.20
   2-Succinyl-5-enolpyruvyl-6-hydroxy-3-cyclohexene-1-carboxylate -> 2-Succinyl-6-hydroxy-2,4-cyclohexadiene-1-carboxylate + Pyruvate  (cytosol)
   MetaNetX MNXR57288

15. O-succinylbenzoate-CoA synthase (SUCBZS), EC 4.2.1.-
   2-Succinyl-6-hydroxy-2,4-cyclohexadiene-1-carboxylate -> H2O + o-Succinylbenzoate  (cytosol)
   Genes: 1114966.3.921.peg
   MetaNetX MNXR4945

16. o-succinylbenzoate-CoA ligase (SUCBZL), EC 6.2.1.26
   ATP + CoA + o-Succinylbenzoate -> AMP + Diphosphate + O-Succinylbenzoyl-CoA  (cytosol)
   Genes: 1114966.3.926.peg
   MetaNetX MNXR4944

17. 1,4-dihydroxy-2-naphthoyl-CoA synthase (DHNAS)
   H+ + O-Succinylbenzoyl-CoA -> 1,4-Dihydroxy-2-naphthoyl-CoA + H2O  (cytosol)
   Genes: TIA2EST2_RS04450

18. 1,4-dihydroxy-2-naphthoyl-CoA hydrolase (NCOAH)
   1,4-Dihydroxy-2-naphthoyl-CoA + H2O -> CoA + 1,4-Dihydroxy-2-naphthoate + H+  (cytosol)
   Genes: 1114966.3.804.peg

19. 1,4-dihydroxy-2-naphthoate octaprenyltransferase (DHNAOT)
   1,4-Dihydroxy-2-naphthoate + all-trans-Octaprenyl diphosphate -> 2-Demethylmenaquinone 8 + CO2 + H+ + Diphosphate  (cytosol)
   Genes: 1114966.3.1986.peg

20. naphthoate synthase (NPHS), EC 4.1.3.36
   O-Succinylbenzoyl-CoA -> CoA + 1,4-Dihydroxy-2-naphthoate  (cytosol)
   Genes: 1114966.3.927.peg
   MetaNetX MNXR3857

Genes: 1114966.3.1978.peg, 1114966.3.1986.peg, TIA2EST2_RS04450, 1114966.3.923.peg, 1114966.3.804.peg, 1114966.3.927.peg, 1114966.3.922.peg, 1114966.3.926.peg, 1114966.3.921.peg